AGORA2 Acinetobacter baumannii WM99c: Tyrosine metabolism
Organism: Acinetobacter baumannii WM99c
8 reactions and 13 genes.

1. 5 carboxymethyl 2 hydroxymuconate delta isomerase, EC 5.3.3.10
   5-Carboxymethyl-2-hydroxymuconate ⇌ 5-Carboxy-2-oxohept-3-enedioate  (cytosol)
   Genes: ABWM_RS0114065

2. Arogenate dehydrogenase (NAD+), EC 1.3.1.43
   L-Arogenate + NAD+ ⇌ CO2 + NADH + L-tyrosine  (cytosol)
   Genes: 945555.3.131_23_6.peg

3. Tyrosine Transaminase, EC 2.6.1.1, 2.6.1.5, 2.6.1.57, 2.6.1.9
   2-Oxoglutarate + L-tyrosine ⇌ 3-(4-hydroxyphenyl)pyruvate + L-glutamate  (cytosol)
   Genes: 945555.3.1435_21.peg or 945555.3.1517_21.peg or 945555.3.2215_21.peg or 945555.3.2280_21.peg or 945555.3.250_21.peg or 945555.3.265_21.peg or 945555.3.2842_21.peg or 945555.3.3052_20.peg or 945555.3.387_16.peg

4. 4-Hydroxyphenylpyruvate:Oxygen Oxidoreductase, EC 1.13.11.27
   3-(4-hydroxyphenyl)pyruvate + O2 → CO2 + homogentisate  (cytosol)
   Genes: ABWM_RS0111825

5. indolepyruvate ferredoxin oxidoreductase (hydroxyphenylpyvurate), EC 1.2.7.8
   3-(4-hydroxyphenyl)pyruvate + CoA + Oxidized ferredoxin + H+ ⇌ CO2 + Reduced ferredoxin + 4-Hydroxyphenylacetyl-CoA  (cytosol)

6. phenylacetate-CoA ligase (hydroxyphenylacetate), EC 6.2.1.-
   4-hydroxyphenylacetate + ATP + CoA ⇌ AMP + 4-Hydroxyphenylacetyl-CoA + Diphosphate  (cytosol)

7. prephenate dehydrogenase, EC 1.3.1.12
   NAD+ + Prephenate → 3-(4-hydroxyphenyl)pyruvate + CO2 + NADH  (cytosol)
   Genes: 945555.3.131_23_6.peg

8. PrephenateNADP+ oxidoreductase(decarboxylating), EC 1.3.1.13
   NADP+ + Prephenate → 3-(4-hydroxyphenyl)pyruvate + CO2 + NADPH  (cytosol)
   Genes: ABWM_RS0100690

Genes: ABWM_RS0111825, ABWM_RS0114065, 945555.3.131_23_6.peg, ABWM_RS0100690, 945555.3.1435_21.peg, 945555.3.1517_21.peg, 945555.3.2215_21.peg, 945555.3.2280_21.peg, 945555.3.250_21.peg, 945555.3.265_21.peg, 945555.3.2842_21.peg, 945555.3.3052_20.peg, 945555.3.387_16.peg